Glycine, serine, alanine, and threonine metabolism in an organism or community that the file does not name
Subsystem of GCF_002902945.1 (allons42/eBiota), a genome-scale metabolic model of an organism or community that the file does not name. It holds 4 reactions and 6 genes.
The model file names no subsystems; reactions are grouped by the subsystem or pathway that their identifiers have in BiGG, VMH, KEGG or MetaCyc, so a group may be only a fragment of its pathway.

1. Glycine C acetyltransferase  irreversible, EC 2.3.1.37
   L-2-Amino-3-oxobutanoate + CoA → Acetyl-CoA + Glycine  (cytosol)
   Genes: WP_060604572.1

2. HSDx, EC 1.1.1.3
   L-Homoserine + NAD+ ⇌ L-Aspartate 4-semialdehyde + H+ + NADH  (cytosol)
   Genes: WP_054930390.1

3. L-allo-Threonine Aldolase, EC 4.1.2.5
   L-Allo-threonine → Acetaldehyde + Glycine  (cytosol)
   Genes: WP_036002965.1 or WP_060601604.1 or WP_060607136.1

4. Threonine aldolase, EC 4.1.2.5
   L-Threonine → Acetaldehyde + Glycine  (cytosol)
   Genes: WP_036002965.1 or WP_054934611.1 or WP_060601604.1 or WP_060607136.1

Genes: WP_060604572.1, WP_054930390.1, WP_036002965.1, WP_060601604.1, WP_060607136.1, WP_054934611.1